One subsystem of halo_metacycmodel_100 (Halo-GEM), a genome-scale metabolic model of an organism that the file does not name: 5 reactions and 5 genes.

1. myo-inositol 2-dehydrogenase, EC 1.1.1.18
   myo-inositol + NAD+ <-> scyllo-inosose + NADH + H+  (system)
   Genes: TD01GL003421
   Evidence: PMID 20133360

2. scyllo-inosose dehydratase;myo-inosose-2 dehydratase, EC 4.2.1.44
   scyllo-inosose -> 3D-(3,5/4)-trihydroxycyclohexane-1,2-dione + H2O  (system)
   Genes: TD01GL003413
   Evidence: PMID 20133360

3. 3D-(3,5/4)-trihydroxycyclohexane-1,2-dione hydrolase, EC 3.7.1.22
   3D-(3,5/4)-trihydroxycyclohexane-1,2-dione + H2O -> 5-deoxy-D-glucuronate + H+  (system)
   Genes: TD01GL003414
   Evidence: PMID 18310071

4. 5-deoxy-D-glucuronate isomerase, EC 5.3.1.30
   5-deoxy-D-glucuronate <-> 5-dehydro-2-deoxy-D-gluconate  (system)
   Genes: TD01GL003422

5. 5-dehydro-2-deoxy-D-gluconate kinase;5-dehydro-2-deoxygluconokinase, EC 2.7.1.92
   ATP + 5-dehydro-2-deoxy-D-gluconate -> ADP + 5-dehydro-2-deoxy-D-gluconate 6-phosphate + H+  (system)
   Genes: TD01GL003415

Subsystem: myo-inositol degradation I